AGORA2 Salmonella enterica subsp enterica serovar Enteritidis str CDC 2010K 1791: Butanoate metabolism
Organism: Salmonella enterica subsp enterica serovar Enteritidis str CDC 2010K 1791
10 reactions and 10 genes.

- (S)-3-hydroxybutanoyl-CoA(4-) <-> (R)-3-hydroxybutanoyl-CoA(4-) in the cytosol. (S)-3-Hydroxybutanoyl-coa[c] 3-epimerase (EC 5.1.2.3), encoded by SEEE1791_RS32650 or SEEE1791_RS24565. MetaNetX MNXR6494.
- (R)-3-hydroxybutyrate + Nicotinamide adenine dinucleotide <-> Acetoacetate + proton + Nicotinamide adenine dinucleotide - reduced in the cytosol. (R)-3-Hydroxybutanoate:NAD+ oxidoreductase (EC 1.1.1.30), encoded by SEEE1791_RS29675. MetaNetX MNXR943.
- Acetoacetyl-CoA + Acetate <-> Acetoacetate + Acetyl-CoA in the cytosol. Acetyl-CoA:acetoacetyl-CoA transferase, reversible (EC 2.8.3.8), encoded by SEEE1791_RS36885 and SEEE1791_RS36885. MetaNetX MNXR340.
- 4-Hydroxybutanoate + Acetyl-CoA <-> 4-Hydroxybutyryl-CoA + Acetate in the cytosol. acetyl-CoA: 4-hydroxybutanoate CoA transferase (EC 2.8.3.-), encoded by SEEE1791_RS30705. MetaNetX MNXR16028.
- Acetate + Butanoyl-CoA <-> Acetyl-CoA + Butyrate in the cytosol. Acetyl-CoA:butyrate-CoA transferase, reversible (EC 2.8.3.8), encoded by SEEE1791_RS36885 and SEEE1791_RS36885. MetaNetX MNXR980.
- Flavin adenine dinucleotide oxidized + glutaryl-CoA(5-) + proton -> crotonoyl-CoA(4-) + Carbon dioxide + Flavin adenine dinucleotide reduced in the cytosol. glutaryl-CoA dehydrogenase (EC 1.3.8.6), no gene assigned. MetaNetX MNXR83034.
- crotonoyl-CoA(4-) + proton + Nicotinamide adenine dinucleotide - reduced <-> Butanoyl-CoA + Nicotinamide adenine dinucleotide in the cytosol. acyl-CoA dehydrogenase (butanoyl-CoA) (EC 1.3.8.1), encoded by SEEE1791_RS45770. MetaNetX MNXR410.
- Hydroxymethylglutaryl-CoA -> Acetoacetate + Acetyl-CoA in the cytosol. Hydroxymethylglutaryl-CoA lyase (EC 4.1.3.4), encoded by SEEE1791_RS30715. MetaNetX MNXR2984.
- Water + Nicotinamide adenine dinucleotide + Succinic semialdehyde <-> 2 proton + Nicotinamide adenine dinucleotide - reduced + Succinate in the cytosol. succinate-semialdehyde dehydrogenase (NAD), reversible (EC 1.2.1.16, 1.2.1.24), encoded by SEEE1791_RS25565 or SEEE1791_RS36065. MetaNetX MNXR4909.
- Water + Nicotinamide adenine dinucleotide phosphate + Succinic semialdehyde <-> 2 proton + Nicotinamide adenine dinucleotide phosphate - reduced + Succinate in the cytosol. succinate-semialdehyde dehydrogenase (NADP), reversible (EC 1.2.1.16), encoded by SEEE1791_RS43460. MetaNetX MNXR4910.

Genes: SEEE1791_RS32650, SEEE1791_RS24565, SEEE1791_RS36885, SEEE1791_RS30705, SEEE1791_RS45770, SEEE1791_RS29675, SEEE1791_RS30715, SEEE1791_RS25565, SEEE1791_RS36065, SEEE1791_RS43460